One subsystem of Gut microbiome atlas model msp_0138, a genome-scale metabolic model of Bifidobacterium pseudocatenulatum (metagenomic species pangenome msp_0138): 3 reactions.
The model file names no subsystems; reactions are grouped by the subsystem or pathway that their identifiers have in BiGG, VMH, KEGG or MetaCyc, so a group may be only a fragment of its pathway.

- 2 H2O + NAD + Glucurone -> NADH + 3 H+ + D-Glucarate in the cytosol. D-Glucuronolactone:NAD+ oxidoreductase (EC 1.2.1.3), no gene assigned.
- D-Mucic acid -> H2O + 5-Dehydro-4-deoxy-D-glucarate in the cytosol. D-galactarate hydro-lyase (EC 4.2.1.42), no gene assigned.
- L-Ascorbate + H+ + Protein N-pros-phosphohistidine -> Protein histidine + L-Ascorbate 6-phosphate in the cytosol. rxn07486 (EC 2.7.1.69), no gene assigned.

Subsystem: Ascorbate and aldarate metabolism